# Microbial metabolism in diverse environments - Clostridium acetobutylicum ATCC 824
KEGG pathway cac01120
Organism: Clostridium acetobutylicum ATCC 824 (Prokaryotes > Bacteria > Clostridia > Clostridium)
The steps and any description are KEGG's general ones. This genome's genes are matched to them by orthology.
Class: Pathway map

[Pentose phosphate pathway, non-oxidative phase, fructose-6P => ribose-5P (module M00007, complete in this genome)]
1) D-Fructose 6-phosphate + D-Glyceraldehyde 3-phosphate <=> D-Erythrose 4-phosphate + D-Xylulose 5-phosphate (R01067, EC 2.2.1.1). Catalysed by transketolase: tkt (CA_C0944), CA_C1348.
2) D-Erythrose 4-phosphate + D-Fructose 6-phosphate <=> Sedoheptulose 7-phosphate + D-Glyceraldehyde 3-phosphate. Sedoheptulose 7-phosphate + D-Glyceraldehyde 3-phosphate <=> D-Erythrose 4-phosphate + D-Fructose 6-phosphate (R08575, EC 2.2.1.2). Catalysed by transaldolase: CA_C1347.
3) Sedoheptulose 7-phosphate + D-Glyceraldehyde 3-phosphate <=> D-Ribose 5-phosphate + D-Xylulose 5-phosphate (R01641, EC 2.2.1.1). Catalysed by transketolase: tkt, CA_C1348.
4) D-Xylulose 5-phosphate <=> D-Ribulose 5-phosphate. D-Ribulose 5-phosphate <=> D-Xylulose 5-phosphate (R01529, EC 5.1.3.1). Catalysed by ribulose-phosphate 3-epimerase: CA_C1730.
5) D-Ribulose 5-phosphate <=> D-Ribose 5-phosphate. D-Ribose 5-phosphate <=> D-Ribulose 5-phosphate (R01056, EC 5.3.1.6). Catalysed by ribose 5-phosphate isomerase A: rpiA (CA_C1431); ribose 5-phosphate isomerase B: CA_C0726, CA_C2880.

[Galacturonate degradation, bacteria, galacturonate => pyruvate + glyceraldehyde-3P (module M00631, complete in this genome)]
1) D-Galacturonate <=> D-Tagaturonate (R01983, EC 5.3.1.12). Catalysed by glucuronate isomerase: uxaC (CA_C0692).
2) D-Tagaturonate <=> D-Altronate. D-Altronate + NAD+ <=> D-Tagaturonate + NADH + H+ (R02555, EC 1.1.1.58). Catalysed by tagaturonate reductase: CA_C0695.
3) D-Altronate <=> 2-Dehydro-3-deoxy-D-gluconate. D-Altronate <=> 2-Dehydro-3-deoxy-D-gluconate + H2O (R01540, EC 4.2.1.7). Catalysed by altronate hydrolase: CA_C0696.
4) 2-Dehydro-3-deoxy-D-gluconate <=> 2-Dehydro-3-deoxy-6-phospho-D-gluconate. ATP + 2-Dehydro-3-deoxy-D-gluconate <=> ADP + 2-Dehydro-3-deoxy-6-phospho-D-gluconate (R01541, EC 2.7.1.45). Catalysed by 2-dehydro-3-deoxygluconokinase: kdgK (CA_C0395), CA_C2684.
5) 2-Dehydro-3-deoxy-6-phospho-D-gluconate <=> Pyruvate + D-Glyceraldehyde 3-phosphate. 2-Dehydro-3-deoxy-6-phospho-D-gluconate <=> D-Glyceraldehyde 3-phosphate + Pyruvate (R05605, EC 4.1.2.14). Catalysed by 2-dehydro-3-deoxyphosphogluconate aldolase / (4S)-4-hydroxy-2-oxoglutarate aldolase: kdgA (CA_C0394), kdgA (CA_C2973).

[Formaldehyde assimilation, ribulose monophosphate pathway (module M00345, complete in this genome)]
1) D-Ribulose 5-phosphate + Formaldehyde <=> D-arabino-Hex-3-ulose 6-phosphate (R05338, EC 4.1.2.43). Catalysed by 3-hexulose-6-phosphate synthase: CA_C0396.
2) D-arabino-Hex-3-ulose 6-phosphate <=> D-Fructose 6-phosphate (R05339, EC 5.3.1.27). Catalysed by 6-phospho-3-hexuloisomerase: CA_C0397.
3) D-Fructose 6-phosphate <=> D-Fructose 1,6-bisphosphate. ATP + D-Fructose 6-phosphate <=> ADP + D-Fructose 1,6-bisphosphate (R00756, EC 2.7.1.11). Catalysed by 6-phosphofructokinase 1: pfkA (CA_C0517).
4) D-Fructose 1,6-bisphosphate <=> D-Glyceraldehyde 3-phosphate. D-Fructose 1,6-bisphosphate <=> Glycerone phosphate + D-Glyceraldehyde 3-phosphate (R01068, EC 4.1.2.13). Catalysed by fructose-bisphosphate aldolase, class I: alf (CA_P0064); fructose-bisphosphate aldolase, class II: CA_C0827.

[Phosphate acetyltransferase-acetate kinase pathway, acetyl-CoA => acetate (module M00579, complete in this genome)]
1) Acetyl-CoA <=> Acetyl phosphate. Acetyl-CoA + Orthophosphate <=> CoA + Acetyl phosphate (R00230, EC 2.3.1.8). Catalysed by phosphate acetyltransferase: eutD (CA_C1742).
2) Acetyl phosphate <=> Acetate. ATP + Acetate <=> ADP + Acetyl phosphate (R00315, EC 2.7.2.1). Catalysed by acetate kinase: askA (CA_C1743).

[Reductive pentose phosphate cycle (Calvin cycle) (module M00165, partly present)]
1) CO2 + D-Ribulose 1,5-bisphosphate <=> 3-Phospho-D-glycerate. Reaction R00024. No gene is listed for this step.
2) 3-Phospho-D-glycerate <=> 3-Phospho-D-glyceroyl phosphate. ATP + 3-Phospho-D-glycerate <=> ADP + 3-Phospho-D-glyceroyl phosphate (R01512, EC 2.7.2.3). Catalysed by phosphoglycerate kinase: pgk (CA_C0710).
3) 3-Phospho-D-glyceroyl phosphate <=> D-Glyceraldehyde 3-phosphate. D-Glyceraldehyde 3-phosphate + Orthophosphate + NAD+ <=> 3-Phospho-D-glyceroyl phosphate + NADH + H+ (R01061, EC 1.2.1.12). Catalysed by glyceraldehyde 3-phosphate dehydrogenase (phosphorylating): gapC (CA_C0709).
4) D-Glyceraldehyde 3-phosphate <=> Glycerone phosphate (R01015, EC 5.3.1.1). Catalysed by triosephosphate isomerase (TIM): tpiA (CA_C0711).
5) D-Glyceraldehyde 3-phosphate + Glycerone phosphate <=> D-Fructose 1,6-bisphosphate. Reaction R01068 (alf, CA_C0827), as in step 4 of module M00345.
6) D-Fructose 1,6-bisphosphate <=> D-Fructose 6-phosphate. D-Fructose 1,6-bisphosphate + H2O <=> D-Fructose 6-phosphate + Orthophosphate (R00762, EC 3.1.3.11). Catalysed by fructose-1,6-bisphosphatase II: glpX (CA_C1088); fructose-1,6-bisphosphatase III: CA_C1572.
7) D-Fructose 6-phosphate + D-Glyceraldehyde 3-phosphate <=> D-Erythrose 4-phosphate + D-Xylulose 5-phosphate. Reaction R01067 (tkt, CA_C1348), as in step 1 of module M00007.
8) D-Erythrose 4-phosphate + Glycerone phosphate <=> Sedoheptulose 1,7-bisphosphate. Sedoheptulose 1,7-bisphosphate <=> Glycerone phosphate + D-Erythrose 4-phosphate (R01829, EC 4.1.2.13). Catalysed by fructose-bisphosphate aldolase, class I: alf; fructose-bisphosphate aldolase, class II: CA_C0827.
9) From the product of step 7: D-Erythrose 4-phosphate + D-Fructose 6-phosphate <=> Sedoheptulose 7-phosphate + D-Glyceraldehyde 3-phosphate. Reaction R08575 (CA_C1347), as in step 2 of module M00007.
10) From the product of step 8: Sedoheptulose 1,7-bisphosphate <=> Sedoheptulose 7-phosphate. Reaction R01845. No gene is listed for this step.
11) Sedoheptulose 7-phosphate + D-Glyceraldehyde 3-phosphate <=> D-Ribose 5-phosphate + D-Xylulose 5-phosphate. Reaction R01641 (tkt, CA_C1348), as in step 3 of module M00007.
12) D-Ribose 5-phosphate <=> D-Ribulose 5-phosphate. Reaction R01056 (rpiA, CA_C0726, CA_C2880), as in step 5 of module M00007.
13) From the product of step 11: D-Xylulose 5-phosphate <=> D-Ribulose 5-phosphate. Reaction R01529 (CA_C1730), as in step 4 of module M00007.
14) D-Ribulose 5-phosphate <=> D-Ribulose 1,5-bisphosphate. Reaction R01523. No gene is listed for this step.

[Pentose phosphate pathway (Pentose phosphate cycle) (module M00004, partly present)]
1) beta-D-Glucose 6-phosphate <=> D-Glucono-1,5-lactone 6-phosphate. Reaction R02736 or R10907. No gene is listed for this step.
2) D-Glucono-1,5-lactone 6-phosphate <=> 6-Phospho-D-gluconate. D-Glucono-1,5-lactone 6-phosphate + H2O <=> 6-Phospho-D-gluconate (R02035, EC 3.1.1.31). Catalysed by 6-phosphogluconolactonase: CA_C0086.
3) 6-Phospho-D-gluconate <=> D-Ribulose 5-phosphate. Reaction R01528 or R10221. No gene is listed for this step.
4) D-Ribulose 5-phosphate <=> D-Xylulose 5-phosphate. Reaction R01529 (CA_C1730), as in step 4 of module M00007.
5) From the product of step 3: D-Ribulose 5-phosphate <=> D-Ribose 5-phosphate. Reaction R01056 (rpiA, CA_C0726, CA_C2880), as in step 5 of module M00007.
6) D-Ribose 5-phosphate + D-Xylulose 5-phosphate <=> Sedoheptulose 7-phosphate + D-Glyceraldehyde 3-phosphate. Reaction R01641 (tkt, CA_C1348), as in step 3 of module M00007.
7) Sedoheptulose 7-phosphate + D-Glyceraldehyde 3-phosphate <=> D-Erythrose 4-phosphate + D-Fructose 6-phosphate. Reaction R08575 (CA_C1347), as in step 2 of module M00007.
8) D-Erythrose 4-phosphate + D-Xylulose 5-phosphate <=> D-Fructose 6-phosphate + D-Glyceraldehyde 3-phosphate. Reaction R01067 (tkt, CA_C1348), as in step 1 of module M00007.
9) D-Fructose 6-phosphate <=> alpha-D-Glucose 6-phosphate. alpha-D-Glucose 6-phosphate <=> D-Fructose 6-phosphate (R13199, EC 5.3.1.9). Catalysed by glucose-6-phosphate isomerase: pgi (CA_C2680).
10) alpha-D-Glucose 6-phosphate <=> beta-D-Glucose 6-phosphate (R02739, EC 5.3.1.9). Catalysed by glucose-6-phosphate isomerase: pgi.

[Further reactions]
* Acetyl-CoA <=> Malonyl-CoA. ATP + Acetyl-CoA + HCO3- <=> ADP + Orthophosphate + Malonyl-CoA (R00742, EC 6.4.1.2). Catalysed by acetyl-CoA carboxylase, biotin carboxylase subunit: accC (CA_C3570); acetyl-CoA carboxylase carboxyl transferase subunit alpha: accA (CA_C3568); acetyl-CoA carboxylase carboxyl transferase subunit beta: accD (CA_C3569); acetyl-CoA carboxylase biotin carboxyl carrier protein: accB (CA_C3572).
* Fumarate <=> (S)-Malate. (S)-Malate <=> Fumarate + H2O (R01082, EC 4.2.1.2). Catalysed by fumarate hydratase subunit alpha: CA_C3091; fumarate hydratase subunit beta: CA_C3090.
* Acetoacetyl-CoA <=> Acetyl-CoA. 2 Acetyl-CoA <=> CoA + Acetoacetyl-CoA (R00238, EC 2.3.1.9). Catalysed by acetyl-CoA C-acetyltransferase: CA_C2873, thil (CA_P0078).
* Acetaldehyde <=> Acetyl-CoA. Acetaldehyde + CoA + NAD+ <=> Acetyl-CoA + NADH + H+ (R00228, EC 1.2.1.10). Catalysed by acetaldehyde dehydrogenase / alcohol dehydrogenase: adhe (CA_P0035), adhe1 (CA_P0162).
* Acetyl-CoA <=> Pyruvate. 2 Reduced ferredoxin + Acetyl-CoA + CO2 + 2 H+ <=> 2 Oxidized ferredoxin + Pyruvate + CoA (R01196, EC 1.2.7.1, 1.2.7.11). Catalysed by 2-oxoglutarate/2-oxoacid ferredoxin oxidoreductase subunit alpha: CA_C2459; 2-oxoglutarate/2-oxoacid ferredoxin oxidoreductase subunit beta: CA_C2458; pyruvate-ferredoxin/flavodoxin oxidoreductase: CA_C2229, CA_C2499.
* Acetyl-CoA <=> Pyruvate. Pyruvate + CoA + Oxidized flavodoxin <=> Acetyl-CoA + CO2 + Reduced flavodoxin (R10866, EC 1.2.8.1). Catalysed by pyruvate-ferredoxin/flavodoxin oxidoreductase: CA_C2229, CA_C2499.
* Pyruvate <=> Phosphoenolpyruvate. ATP + Pyruvate + H2O <=> AMP + Phosphoenolpyruvate + Orthophosphate (R00199, EC 2.7.9.2). Catalysed by pyruvate, water dikinase: CA_C0797, CA_C0801.
* Pyruvate <=> Oxaloacetate. ATP + Pyruvate + HCO3- <=> ADP + Orthophosphate + Oxaloacetate (R00344, EC 6.4.1.1). Catalysed by pyruvate carboxylase: pykA (CA_C2660).
* Succinyl-CoA <=> 2-Oxoglutarate. 2 Reduced ferredoxin + Succinyl-CoA + CO2 + 2 H+ <=> 2 Oxidized ferredoxin + 2-Oxoglutarate + CoA (R01197, EC 1.2.7.11, 1.2.7.3). Catalysed by 2-oxoglutarate/2-oxoacid ferredoxin oxidoreductase subunit alpha: CA_C2459; 2-oxoglutarate/2-oxoacid ferredoxin oxidoreductase subunit beta: CA_C2458.
* Isocitrate <=> cis-Aconitate. Isocitrate <=> cis-Aconitate + H2O (R01900, EC 4.2.1.3). Catalysed by aconitate hydratase: citB (CA_C0971).
* cis-Aconitate <=> Citrate. Citrate <=> cis-Aconitate + H2O (R01325, EC 4.2.1.3). Catalysed by aconitate hydratase: citB.
* Oxaloacetate + Acetyl-CoA <=> Citrate. Citrate + CoA <=> Acetyl-CoA + H2O + Oxaloacetate (R00351, EC 2.3.3.3). Catalysed by citrate (Re)-synthase: CA_C0970.
* 2-Oxoglutarate <=> L-Glutamate. L-Glutamate + NADP+ + H2O <=> 2-Oxoglutarate + Ammonia + NADPH + H+ (R00248, EC 1.4.1.13, 1.4.1.4). Catalysed by glutamate dehydrogenase (NADP+): CA_C0737; glutamate synthase (NADPH) large chain: gltA (CA_C1673); glutamate synthase (NADPH) small chain: CA_C0764, gltB (CA_C1674).
* 5-Aminopentanoate <=> 5-Oxopentanoate. 5-Aminopentanoate + 2-Oxoglutarate <=> 5-Oxopentanoate + L-Glutamate (R02274, EC 2.6.1.48). Catalysed by 4-aminobutyrate aminotransferase / (S)-3-amino-2-methylpropionate transaminase / 5-aminovalerate transaminase: gabT (CA_C1427).
* Glycine <=> L-Serine. 5,10-Methylenetetrahydrofolate + Glycine + H2O <=> Tetrahydrofolate + L-Serine (R00945, EC 2.1.2.1). Catalysed by glycine hydroxymethyltransferase: glyA (CA_C2264).
* Hydroxypyruvate <=> D-Glycerate. D-Glycerate + NAD+ <=> Hydroxypyruvate + NADH + H+ (R01388, EC 1.1.1.29). Catalysed by glycerate dehydrogenase: CA_C2945.
* D-Glycerate <=> 2-Phospho-D-glycerate. D-Glycerate + ATP <=> 2-Phospho-D-glycerate + ADP (R08572, EC 2.7.1.165). Catalysed by glycerate 2-kinase: CA_C2834.
* 2-Phospho-D-glycerate <=> Phosphoenolpyruvate. 2-Phospho-D-glycerate <=> Phosphoenolpyruvate + H2O (R00658, EC 4.2.1.11). Catalysed by enolase 1/2/3: eno (CA_C0713).
* (3S)-3-Hydroxyadipyl-CoA <=> 3-Oxoadipyl-CoA. (3S)-3-Hydroxyadipyl-CoA + NAD+ <=> 3-Oxoadipyl-CoA + NADH + H+ (R06941, EC 1.1.1.157). Catalysed by 3-hydroxybutyryl-CoA dehydrogenase: hbd (CA_C2708).
* CO2 <=> CO. CO + H2O + 2 Oxidized ferredoxin <=> CO2 + 2 Reduced ferredoxin + 2 H+ (R07157, EC 1.2.7.4). Catalysed by anaerobic carbon-monoxide dehydrogenase catalytic subunit: CA_C0116, CA_C2498.
* Formate + Tetrahydrofolate <=> 10-Formyltetrahydrofolate. Tetrahydrofolate + Formate + ATP <=> ADP + Orthophosphate + 10-Formyltetrahydrofolate (R00943, EC 6.3.4.3). Catalysed by formate--tetrahydrofolate ligase: CA_C3201.
* 10-Formyltetrahydrofolate <=> 5,10-Methenyltetrahydrofolate. 5,10-Methenyltetrahydrofolate + H2O <=> 10-Formyltetrahydrofolate + H+ (R01655, EC 3.5.4.9). Catalysed by methylenetetrahydrofolate dehydrogenase (NADP+) / methenyltetrahydrofolate cyclohydrolase: folD (CA_C2083).
* 5,10-Methenyltetrahydrofolate <=> 5,10-Methylenetetrahydrofolate. 5,10-Methylenetetrahydrofolate + NADP+ <=> 5,10-Methenyltetrahydrofolate + NADPH (R01220, EC 1.5.1.5). Catalysed by methylenetetrahydrofolate dehydrogenase (NADP+) / methenyltetrahydrofolate cyclohydrolase: folD.
* 5,10-Methylenetetrahydrofolate <=> 5-Methyltetrahydrofolate. 5-Methyltetrahydrofolate + NAD+ <=> 5,10-Methylenetetrahydrofolate + NADH + H+ (R07168, EC 1.5.1.54). Catalysed by methionine synthase / methylenetetrahydrofolate reductase (NADH): CA_C0291.
* (2R)-O-Phospho-3-sulfolactate <=> (2R)-3-Sulfolactate. (2R)-O-Phospho-3-sulfolactate + H2O <=> (2R)-3-Sulfolactate + Orthophosphate (R05789, EC 3.1.3.71). Catalysed by 2-phosphosulfolactate phosphatase: CA_C3233.
* (2R)-3-Sulfolactate <=> 3-Sulfopyruvate. (2R)-3-Sulfolactate + NAD+ <=> 3-Sulfopyruvate + NADH + H+ (R07136, EC 1.1.1.337). Catalysed by L-2-hydroxycarboxylate dehydrogenase (NAD+): CA_C0566.
* D-Glyceraldehyde <=> D-Glycerate. D-Glyceraldehyde + H2O + Oxidized ferredoxin <=> D-Glycerate + H+ + Reduced ferredoxin (R08571, EC 1.2.7.5). Catalysed by aldehyde:ferredoxin oxidoreductase: CA_C2018.
* L-Aspartate <=> 4-Phospho-L-aspartate. ATP + L-Aspartate <=> ADP + 4-Phospho-L-aspartate (R00480, EC 2.7.2.4). Catalysed by aspartate kinase: CA_C0278, dapG (CA_C1810).
* 4-Phospho-L-aspartate <=> L-Aspartate 4-semialdehyde. L-Aspartate 4-semialdehyde + Orthophosphate + NADP+ <=> 4-Phospho-L-aspartate + NADPH + H+ (R02291, EC 1.2.1.11). Catalysed by aspartate-semialdehyde dehydrogenase: asd (CA_C0022), asd (CA_C0568).
* L-Ribulose 5-phosphate <=> D-Xylulose 5-phosphate (R05850, EC 5.1.3.4). Catalysed by L-ribulose-5-phosphate 4-epimerase: araD (CA_C1341).
* Sulfate <=> Adenylyl sulfate. ATP + Sulfate <=> Diphosphate + Adenylyl sulfate (R00529, EC 2.7.7.4). Catalysed by sulfate adenylyltransferase subunit 1: cysN (CA_C0110); sulfate adenylyltransferase subunit 2: cysD (CA_C0109).
* Adenylyl sulfate <=> 3'-Phosphoadenylyl sulfate. ATP + Adenylyl sulfate <=> ADP + 3'-Phosphoadenylyl sulfate (R00509, EC 2.7.1.25). Catalysed by adenylylsulfate kinase: cysC (CA_C0103).
* Sulfite <=> Hydrogen sulfide. Hydrogen sulfide + 3 NADP+ + 3 H2O <=> Sulfite + 3 NADPH + 3 H+ (R00858, EC 1.8.1.2). Catalysed by anaerobic sulfite reductase subunit C: asrC (CA_C1515); anaerobic sulfite reductase subunit A: asrA (CA_C1513); anaerobic sulfite reductase subunit B: asrB (CA_C1514).
* Adenylyl sulfate <=> Sulfite. AMP + Sulfite + FAD <=> Adenylyl sulfate + FADH2 (R08553, EC 1.8.99.2). Catalysed by adenylylsulfate reductase, subunit A: CA_C0104; adenylylsulfate reductase, subunit B: CA_C0105.
* Nitrite <=> Ammonia. Ammonia + 2 H2O + 6 Oxidized ferredoxin <=> Nitrite + 6 Reduced ferredoxin + 6 H+ (R00790, EC 1.7.7.1). Catalysed by ferredoxin-nitrite reductase: CA_C0094.
* Acetylene <=> Ethylene. Acetylene + Reduced ferredoxin + 2 H+ + ATP + H2O <=> Ethylene + Oxidized ferredoxin + ADP + Orthophosphate (R05496, EC 1.18.6.1). Catalysed by nitrogenase molybdenum-iron protein alpha chain: nifD (CA_C0256); nitrogenase iron protein NifH: nifH (CA_C0253); nitrogenase molybdenum-iron protein beta chain: nifK (CA_C0257).
* Glycolate <=> Glyoxylate. Glycolate + NAD+ <=> Glyoxylate + NADH + H+ (R00717, EC 1.1.1.29). Catalysed by glycerate dehydrogenase: CA_C2945.
* Pyruvate <=> Phosphoenolpyruvate. ATP + Pyruvate <=> ADP + Phosphoenolpyruvate (R00200, EC 2.7.1.40). Catalysed by pyruvate kinase: pykA (CA_C0518), pykA (CA_C1036).
* Pyruvate <=> Acetyl-CoA. Acetyl-CoA + Formate <=> CoA + Pyruvate (R00212, EC 2.3.1.54). Catalysed by formate C-acetyltransferase: pflB (CA_C0980).
* (S)-3-Hydroxybutanoyl-CoA <=> Acetoacetyl-CoA. (S)-3-Hydroxybutanoyl-CoA + NADP+ <=> Acetoacetyl-CoA + NADPH + H+ (R01976, EC 1.1.1.157). Catalysed by 3-hydroxybutyryl-CoA dehydrogenase: hbd.
* L-Glutamate <=> L-Glutamine. 2 L-Glutamate + NADP+ <=> L-Glutamine + 2-Oxoglutarate + NADPH + H+ (R00114, EC 1.4.1.13). Catalysed by glutamate synthase (NADPH) large chain: gltA; glutamate synthase (NADPH) small chain: CA_C0764, gltB.
* 4-Aminobutanoate <=> Succinate semialdehyde. 4-Aminobutanoate + 2-Oxoglutarate <=> Succinate semialdehyde + L-Glutamate (R01648, EC 2.6.1.19). Catalysed by 4-aminobutyrate aminotransferase: CA_C0368; 4-aminobutyrate aminotransferase / (S)-3-amino-2-methylpropionate transaminase / 5-aminovalerate transaminase: gabT.
* L-Glutamate <=> L-Glutamyl-tRNA(Glu). tRNA(Glu) + L-Glutamate + ATP <=> L-Glutamyl-tRNA(Glu) + Diphosphate + AMP (R05578, EC 6.1.1.17). Catalysed by glutamyl-tRNA synthetase: gltX (CA_C0990).
* L-Glutamyl-tRNA(Glu) <=> (S)-4-Amino-5-oxopentanoate. L-Glutamyl-tRNA(Glu) + NADPH + H+ <=> (S)-4-Amino-5-oxopentanoate + tRNA(Glu) + NADP+ (R04109, EC 1.2.1.70). Catalysed by glutamyl-tRNA reductase: hemA (CA_C0095).
* (S)-4-Amino-5-oxopentanoate <=> 5-Aminolevulinate. 5-Aminolevulinate <=> (S)-4-Amino-5-oxopentanoate (R02272, EC 5.4.3.8). Catalysed by glutamate-1-semialdehyde 2,1-aminomutase: hemL (CA_C0099).
* 5-Aminolevulinate <=> Porphobilinogen. 2 5-Aminolevulinate <=> Porphobilinogen + 2 H2O (R00036, EC 4.2.1.24). Catalysed by porphobilinogen synthase: hemB (CA_C0100).
* Porphobilinogen <=> Hydroxymethylbilane. 4 Porphobilinogen + H2O <=> Hydroxymethylbilane + 4 Ammonia (R00084, EC 2.5.1.61). Catalysed by hydroxymethylbilane synthase: hemC (CA_C0097).
* Hydroxymethylbilane <=> Uroporphyrinogen III. Hydroxymethylbilane <=> Uroporphyrinogen III + H2O (R03165, EC 4.2.1.75). Catalysed by uroporphyrinogen III methyltransferase / synthase: hemD (CA_C0098).
* Uroporphyrinogen III <=> Precorrin 2. 2 S-Adenosyl-L-methionine + Uroporphyrinogen III <=> 2 S-Adenosyl-L-homocysteine + Precorrin 2 (R03194, EC 2.1.1.107). Catalysed by uroporphyrinogen III methyltransferase / synthase: hemD.
* Isocitrate <=> 2-Oxoglutarate. Isocitrate + NAD+ <=> 2-Oxoglutarate + CO2 + NADH + H+ (R00709, EC 1.1.1.41). Catalysed by isocitrate dehydrogenase (NAD+): citC (CA_C0972).
* 3-Phospho-D-glycerate <=> 3-Phosphonooxypyruvate. 3-Phospho-D-glycerate + NAD+ <=> 3-Phosphonooxypyruvate + NADH + H+ (R01513, EC 1.1.1.95). Catalysed by D-3-phosphoglycerate dehydrogenase / 2-oxoglutarate reductase: serA (CA_C0015).
* D-Glyceraldehyde 3-phosphate <=> 3-Phospho-D-glycerate. D-Glyceraldehyde 3-phosphate + NADP+ + H2O <=> 3-Phospho-D-glycerate + NADPH + H+ (R01058, EC 1.2.1.9). Catalysed by glyceraldehyde-3-phosphate dehydrogenase (NADP+): CA_C3657.
* Glycerone phosphate <=> Methylglyoxal. Glycerone phosphate <=> Methylglyoxal + Orthophosphate (R01016, EC 4.2.3.3). Catalysed by methylglyoxal synthase: mgsA (CA_C1604).
* D-Fructose 6-phosphate <=> D-Erythrose 4-phosphate. D-Fructose 6-phosphate + Orthophosphate <=> Acetyl phosphate + D-Erythrose 4-phosphate + H2O (R00761, EC 4.1.2.22). Catalysed by xylulose-5-phosphate/fructose-6-phosphate phosphoketolase: CA_C1343.
* D-Ribose 5-phosphate <=> 5-Phospho-alpha-D-ribose 1-diphosphate. ATP + D-Ribose 5-phosphate <=> AMP + 5-Phospho-alpha-D-ribose 1-diphosphate (R01049, EC 2.7.6.1). Catalysed by ribose-phosphate pyrophosphokinase: CA_C0819, prs (CA_C3221).
* D-Lysine <=> 6-Amino-2-oxohexanoate. D-Lysine + 2-Oxo acid <=> 6-Amino-2-oxohexanoate + D-Amino acid (R02851, EC 2.6.1.21). Catalysed by D-alanine transaminase: CA_C0792.
* L-Serine <=> O-Acetyl-L-serine. L-Serine + Acetyl-CoA <=> O-Acetyl-L-serine + CoA (R00586, EC 2.3.1.30). Catalysed by serine O-acetyltransferase: cysE (CA_C0687).
* Hydrogen sulfide + O-Acetyl-L-serine <=> Acetate + L-Cysteine. O-Acetyl-L-serine + Hydrogen sulfide <=> L-Cysteine + Acetate (R00897, EC 2.5.1.47). Catalysed by cysteine synthase: CA_C0931, cysK (CA_C2235).
* L-Serine <=> 5,10-Methylenetetrahydromethanopterin. L-Serine + 5,6,7,8-Tetrahydromethanopterin <=> 5,10-Methylenetetrahydromethanopterin + Glycine + H2O (R09099, EC 2.1.2.1). Catalysed by glycine hydroxymethyltransferase: glyA.
* 2-Phospho-D-glycerate <=> 3-Phospho-D-glycerate (R01518, EC 5.4.2.11, 5.4.2.12). Catalysed by 2,3-bisphosphoglycerate-dependent phosphoglycerate mutase: gpmA (CA_C2741); 2,3-bisphosphoglycerate-independent phosphoglycerate mutase: pgm (CA_C0712).
* alpha-D-Glucose 6-phosphate <=> beta-D-Fructose 6-phosphate (R02740, EC 5.3.1.9). Catalysed by glucose-6-phosphate isomerase: pgi.
* S-(Hydroxymethyl)glutathione <=> S-Formylglutathione. S-(Hydroxymethyl)glutathione + NAD+ <=> S-Formylglutathione + NADH + H+ (R06983, EC 1.1.1.284). Catalysed by S-(hydroxymethyl)glutathione dehydrogenase / alcohol dehydrogenase: CA_C3375.
* 2-Dehydro-3-deoxy-D-gluconate <=> (4S)-4,6-Dihydroxy-2,5-dioxohexanoate. 2-Dehydro-3-deoxy-D-gluconate + NAD+ <=> (4S)-4,6-Dihydroxy-2,5-dioxohexanoate + NADH + H+ (R01542, EC 1.1.1.127). Catalysed by 2-dehydro-3-deoxy-D-gluconate 5-dehydrogenase: kduD (CA_C0361).
* L-Aspartate 4-semialdehyde <=> (2S,4S)-4-Hydroxy-2,3,4,5-tetrahydrodipicolinate. L-Aspartate 4-semialdehyde + Pyruvate <=> (2S,4S)-4-Hydroxy-2,3,4,5-tetrahydrodipicolinate + H2O (R10147, EC 4.3.3.7). Catalysed by 4-hydroxy-tetrahydrodipicolinate synthase: dapA (CA_C2378), dapA (CA_C3600).
* Ammonia <=> L-Glutamine. ATP + L-Glutamate + Ammonia <=> ADP + Orthophosphate + L-Glutamine (R00253, EC 6.3.1.2). Catalysed by glutamine synthetase: glnA (CA_C2658).
* 3'-Phosphoadenylyl sulfate <=> Adenylyl sulfate. 3'-Phosphoadenylyl sulfate + H2O <=> Adenylyl sulfate + Orthophosphate (R00508, EC 3.1.3.7). Catalysed by bifunctional oligoribonuclease and PAP phosphatase NrnA: CA_C1804.
* O-Succinyl-L-homoserine + Hydrogen sulfide <=> L-Homocysteine + Succinate (R01288, EC 2.5.1.48). Catalysed by cystathionine gamma-synthase: CA_C0390.
* Hydrogen sulfide <=> Sulfite. Sulfite + 3 NADH + 3 H+ <=> Hydrogen sulfide + 3 NAD+ + 3 H2O (R10146). Catalysed by anaerobic sulfite reductase subunit C: asrC; anaerobic sulfite reductase subunit A: asrA; anaerobic sulfite reductase subunit B: asrB.
* Nitrogen <=> Ammonia. 16 ATP + Nitrogen + 8 Reduced ferredoxin + 8 H+ + 16 H2O <=> 16 Orthophosphate + 16 ADP + 8 Oxidized ferredoxin + 2 Ammonia + Hydrogen (R05185, EC 1.18.6.1). Catalysed by nitrogenase molybdenum-iron protein alpha chain: nifD; nitrogenase iron protein NifH: nifH; nitrogenase molybdenum-iron protein beta chain: nifK.
* D-Glucose 1-phosphate <=> UDP-glucose. UTP + D-Glucose 1-phosphate <=> Diphosphate + UDP-glucose (R00289, EC 2.7.7.9). Catalysed by UTP--glucose-1-phosphate uridylyltransferase: CA_C2250, CA_C2335.
* Ethanol <=> Acetaldehyde. Ethanol + NAD+ <=> Acetaldehyde + NADH + H+ (R00754, EC 1.1.1.1). Catalysed by S-(hydroxymethyl)glutathione dehydrogenase / alcohol dehydrogenase: CA_C3375; acetaldehyde dehydrogenase / alcohol dehydrogenase: adhe, adhe1.
* D-Fructose 1-phosphate <=> Glycerone phosphate. D-Fructose 1-phosphate <=> Glycerone phosphate + D-Glyceraldehyde (R02568, EC 4.1.2.13). Catalysed by fructose-bisphosphate aldolase, class I: alf; fructose-bisphosphate aldolase, class II: CA_C0827.
* alpha-D-Glucose <=> beta-D-Glucose (R01602, EC 5.1.3.3). Catalysed by aldose 1-epimerase: CA_C0697, galM (CA_C1349).
* beta-D-Glucose <=> beta-D-Glucose 6-phosphate. ATP + beta-D-Glucose <=> ADP + beta-D-Glucose 6-phosphate (R01600, EC 2.7.1.2). Catalysed by glucokinase: glcK (CA_C2613).
* alpha-D-Glucose <=> alpha-D-Glucose 6-phosphate. ATP + alpha-D-Glucose <=> ADP + alpha-D-Glucose 6-phosphate (R01786, EC 2.7.1.2). Catalysed by glucokinase: glcK.
* D-Glucose 1-phosphate <=> alpha-D-Glucose 6-phosphate (R00959, EC 5.4.2.2). Catalysed by phosphoglucomutase: CA_C2337.
* Butanal <=> Butanoyl-CoA. Butanal + CoA + NAD+ <=> Butanoyl-CoA + NADH + H+ (R01172, EC 1.2.1.10). Catalysed by acetaldehyde dehydrogenase / alcohol dehydrogenase: adhe, adhe1.
* Butanoyl-CoA <=> Crotonoyl-CoA. Butanoyl-CoA + NAD+ <=> Crotonoyl-CoA + NADH + H+ (R01171, EC 1.3.1.44). Catalysed by enoyl-[acyl-carrier protein] reductase / trans-2-enoyl-CoA reductase (NAD+): CA_C0462.
* Butanoyl-CoA <=> Crotonoyl-CoA. Butanoyl-CoA + FAD <=> FADH2 + Crotonoyl-CoA (R01175, EC 1.3.8.1). Catalysed by butyryl-CoA dehydrogenase: bcd (CA_C2711).
* Benzoyl phosphate <=> Benzoate. Benzoyl phosphate + H2O <=> Benzoate + Orthophosphate (R01421, EC 3.6.1.7). Catalysed by acylphosphatase: CA_C2830.
* D-Glucuronate <=> D-Fructuronate (R01482, EC 5.3.1.12). Catalysed by glucuronate isomerase: uxaC.
* L-Homoserine <=> O-Phospho-L-homoserine. ATP + L-Homoserine <=> ADP + O-Phospho-L-homoserine (R01771, EC 2.7.1.39). Catalysed by homoserine kinase: thrB (CA_C1235).
* O-Phospho-L-homoserine <=> L-Threonine. O-Phospho-L-homoserine + H2O <=> L-Threonine + Orthophosphate (R01466, EC 4.2.3.1). Catalysed by threonine synthase: thrC (CA_C0999).
* L-Threonine <=> Glycine. L-Threonine <=> Glycine + Acetaldehyde (R00751, EC 4.1.2.48). Catalysed by threonine aldolase: CA_C3420.
* L-Homoserine <=> L-Aspartate 4-semialdehyde. L-Homoserine + NAD+ <=> L-Aspartate 4-semialdehyde + NADH + H+ (R01773, EC 1.1.1.3). Catalysed by homoserine dehydrogenase: CA_C0998.
* L-Homoserine <=> L-Aspartate 4-semialdehyde. L-Homoserine + NADP+ <=> L-Aspartate 4-semialdehyde + NADPH + H+ (R01775, EC 1.1.1.3). Catalysed by homoserine dehydrogenase: CA_C0998.
* L-Homoserine <=> O-Succinyl-L-homoserine. Succinyl-CoA + L-Homoserine <=> CoA + O-Succinyl-L-homoserine (R01777, EC 2.3.1.46). Catalysed by homoserine O-succinyltransferase/O-acetyltransferase: metB (CA_C1825).
* (S)-Lactate <=> Pyruvate. (S)-Lactate + NAD+ <=> Pyruvate + NADH + H+ (R00703, EC 1.1.1.27). Catalysed by L-lactate dehydrogenase: ldh (CA_C0267), CA_C3552.
* N-Succinyl-LL-2,6-diaminoheptanedioate <=> LL-2,6-Diaminoheptanedioate. N-Succinyl-LL-2,6-diaminoheptanedioate + H2O <=> Succinate + LL-2,6-Diaminoheptanedioate (R02734, EC 3.5.1.18). Catalysed by succinyl-diaminopimelate desuccinylase: CA_C2723.
* LL-2,6-Diaminoheptanedioate <=> meso-2,6-Diaminoheptanedioate (R02735, EC 5.1.1.7). Catalysed by diaminopimelate epimerase: dapF (CA_C2624).
* meso-2,6-Diaminoheptanedioate <=> L-Lysine. meso-2,6-Diaminoheptanedioate <=> L-Lysine + CO2 (R00451, EC 4.1.1.20). Catalysed by diaminopimelate decarboxylase: lisA (CA_C0608).
* D-Fructose <=> D-Fructose 1-phosphate. Protein N(pi)-phospho-L-histidine + D-Fructose <=> Protein histidine + D-Fructose 1-phosphate (R03232, EC 2.7.1.202). Catalysed by fructose PTS system EIIA component: CA_C0233; fructose PTS system EIIBC or EIIC component: CA_C0234.
* Butanal <=> 1-Butanol. Butanal + NADH + H+ <=> 1-Butanol + NAD+ (R03544, EC 1.1.1.-). Catalysed by butanol dehydrogenase: bdhB (CA_C3298), bdhA (CA_C3299).
* Butanal <=> 1-Butanol. Butanal + NADPH + H+ <=> 1-Butanol + NADP+ (R03545, EC 1.1.1.-). Catalysed by butanol dehydrogenase: bdhB, bdhA.
* D-Allose 6-phosphate <=> D-Allulose 6-phosphate (R09030, EC 5.3.1.6). Catalysed by ribose 5-phosphate isomerase B: CA_C0726, CA_C2880.
* 2,3,4,5-Tetrahydrodipicolinate <=> (2S,4S)-4-Hydroxy-2,3,4,5-tetrahydrodipicolinate. 2,3,4,5-Tetrahydrodipicolinate + NAD+ + H2O <=> (2S,4S)-4-Hydroxy-2,3,4,5-tetrahydrodipicolinate + NADH + H+ (R04198, EC 1.17.1.8). Catalysed by 4-hydroxy-tetrahydrodipicolinate reductase: dapB (CA_C2379).
* 2,3,4,5-Tetrahydrodipicolinate <=> (2S,4S)-4-Hydroxy-2,3,4,5-tetrahydrodipicolinate. 2,3,4,5-Tetrahydrodipicolinate + NADP+ + H2O <=> (2S,4S)-4-Hydroxy-2,3,4,5-tetrahydrodipicolinate + NADPH + H+ (R04199, EC 1.17.1.8). Catalysed by 4-hydroxy-tetrahydrodipicolinate reductase: dapB.
* 2,3,4,5-Tetrahydrodipicolinate <=> N-Succinyl-2-L-amino-6-oxoheptanedioate. Succinyl-CoA + 2,3,4,5-Tetrahydrodipicolinate + H2O <=> CoA + N-Succinyl-2-L-amino-6-oxoheptanedioate (R04365, EC 2.3.1.117). Catalysed by 2,3,4,5-tetrahydropyridine-2,6-dicarboxylate N-succinyltransferase: dapD (CA_C2381).
* N-Succinyl-LL-2,6-diaminoheptanedioate <=> N-Succinyl-2-L-amino-6-oxoheptanedioate. N-Succinyl-LL-2,6-diaminoheptanedioate + 2-Oxoglutarate <=> N-Succinyl-2-L-amino-6-oxoheptanedioate + L-Glutamate (R04475, EC 2.6.1.17). Catalysed by acetylornithine/N-succinyldiaminopimelate aminotransferase: argD (CA_C2388).
* Chloroacetic acid <=> Glycolate. Chloroacetic acid + H2O <=> Glycolate + Hydrochloric acid (R05287, EC 3.8.1.2). Catalysed by 2-haloacid dehalogenase: CA_C1776.
* trans-3-Chloro-2-propene-1-ol <=> trans-3-Chloroallyl aldehyde. trans-3-Chloro-2-propene-1-ol + NAD+ <=> trans-3-Chloroallyl aldehyde + NADH + H+ (R05233, EC 1.1.1.1). Catalysed by S-(hydroxymethyl)glutathione dehydrogenase / alcohol dehydrogenase: CA_C3375; acetaldehyde dehydrogenase / alcohol dehydrogenase: adhe, adhe1.
* cis-3-Chloro-2-propene-1-ol <=> cis-3-Chloroallyl aldehyde. cis-3-Chloro-2-propene-1-ol + NAD+ <=> cis-3-Chloroallyl aldehyde + NADH + H+ (R05234, EC 1.1.1.1). Catalysed by S-(hydroxymethyl)glutathione dehydrogenase / alcohol dehydrogenase: CA_C3375; acetaldehyde dehydrogenase / alcohol dehydrogenase: adhe, adhe1.
* Phenylpropanoate <=> trans-Cinnamate. Phenylpropanoate + NAD+ <=> trans-Cinnamate + NADH + H+ (R02252, EC 1.3.1.31). Catalysed by 2-enoate reductase: CA_C3371.
* D-Mannonate <=> 2-Dehydro-3-deoxy-D-gluconate. D-Mannonate <=> 2-Dehydro-3-deoxy-D-gluconate + H2O (R05606, EC 4.2.1.8). Catalysed by mannonate dehydratase: uxuA (CA_C1332).
* 1-Hydroxymethylnaphthalene <=> 1-Naphthaldehyde. 1-Hydroxymethylnaphthalene + NAD+ <=> 1-Naphthaldehyde + NADH + H+ (R06917, EC 1.1.1.1). Catalysed by S-(hydroxymethyl)glutathione dehydrogenase / alcohol dehydrogenase: CA_C3375; acetaldehyde dehydrogenase / alcohol dehydrogenase: adhe, adhe1.
* (2-Naphthyl)methanol <=> 2-Naphthaldehyde. (2-Naphthyl)methanol + NAD+ <=> 2-Naphthaldehyde + NADH + H+ (R06927, EC 1.1.1.1). Catalysed by S-(hydroxymethyl)glutathione dehydrogenase / alcohol dehydrogenase: CA_C3375; acetaldehyde dehydrogenase / alcohol dehydrogenase: adhe, adhe1.
* 3-Hydroxy-5-oxohexanoate <=> 3-Hydroxy-5-oxohexanoyl-CoA. 3-Hydroxy-5-oxohexanoate + Acetyl-CoA <=> 3-Hydroxy-5-oxohexanoyl-CoA + Acetate (R07832, EC 2.8.3.8). Catalysed by acetate CoA/acetoacetate CoA-transferase alpha subunit: ctfa (CA_P0163); acetate CoA/acetoacetate CoA-transferase beta subunit: ctfb (CA_P0164).
* 2,4-Diamino-6-nitrotoluene <=> 2,4-Diamino-6-hydroxylaminotoluene (R08034, EC 1.12.99.6, 1.2.7.4). Catalysed by anaerobic carbon-monoxide dehydrogenase catalytic subunit: CA_C0116, CA_C2498; hydrogenase large subunit: mbhl (CA_P0142); hydrogenase small subunit: mbhs (CA_P0141).
* scyllo-Inositol <=> 2,4,6/3,5-Pentahydroxycyclohexanone. scyllo-Inositol + NADP+ <=> 2,4,6/3,5-Pentahydroxycyclohexanone + NADPH + H+ (R09954, EC 1.1.1.-). Catalysed by scyllo-inositol 2-dehydrogenase (NADP+): CA_C1231.

[Other genes on the map]
* CA_C3376: pectin degradation protein [K26933; EC 4.2.99.25]

[Modules complete in this genome]
* Formaldehyde assimilation, ribulose monophosphate pathway (M00345)
* Pentose phosphate pathway, non-oxidative phase, fructose-6P => ribose-5P (M00007)
* Galacturonate degradation, bacteria, galacturonate => pyruvate + glyceraldehyde-3P (M00631)
* Phosphate acetyltransferase-acetate kinase pathway, acetyl-CoA => acetate (M00579)
* Pentose phosphate pathway, archaea, fructose-6P => ribose-5P (M00580)
* Nitrogen fixation, nitrogen => ammonia (M00175)
